A KEGG organism pathway
Organism: Rattus norvegicus (rat) (Eukaryotes > Animals > Mammals > Rodents) (part 13 of 15)
The steps and any description are KEGG's general ones. This genome's genes are matched to them by orthology.

Further reactions:
* D-Xylose <=> D-Xylonolactone. D-Xylose + NADP+ <=> D-Xylonolactone + NADPH + H+ (R01430, EC 1.1.1.179). Catalysed by dihydrodiol dehydrogenase / D-xylose 1-dehydrogenase (NADP): Dhdh (691002).
* D-Xylose <=> Xylitol. Xylitol + NADP+ <=> D-Xylose + NADPH + H+ (R01431, EC 1.1.1.21). Catalysed by aldehyde reductase: Akr1b7, Akr1b1, Akr1b15, Akr1b10.
* Cob(I)alamin <=> Cobamide coenzyme. ATP + Cob(I)alamin <=> Triphosphate + Cobamide coenzyme (R01492, EC 2.5.1.17). Catalysed by cob(I)alamin adenosyltransferase: Mmab.
* Deoxycytidine <=> dCMP. dCMP + H2O <=> Deoxycytidine + Orthophosphate (R01664, EC 3.1.3.5, 3.1.3.89). Catalysed by 5'-nucleotidase: Nt5c, Nt5c2, Nt5m, Nt5c1b, Nt5c1a; 5'-deoxynucleotidase: Hddc2; 5'-nucleotidase: Nt5e.
* Deoxycytidine <=> dCMP. ATP + Deoxycytidine <=> ADP + dCMP (R01666, EC 2.7.1.74). Catalysed by deoxycitidine/deoxyadenosine/deoxyguanosine kinase: Dck.
* Butanoic acid <=> Butanoyl-CoA. ATP + Butanoic acid + CoA <=> AMP + Diphosphate + Butanoyl-CoA (R01176, EC 6.2.1.2). Catalysed by medium-chain acyl-CoA synthetase: Acsm2 (246263), Acsm3 (24763), Acsm4 (353317), Acsm5 (361637); medium-chain acyl-CoA ligase / lipoate-activating enzyme: Acsm1 (361638).
* Pyridoxal <=> 4-Pyridoxate. Pyridoxal + Oxygen + H2O <=> 4-Pyridoxate + Hydrogen peroxide (R01709, EC 1.2.3.1). Catalysed by aldehyde oxidase: Aox2, Aox4, Aox3, Aox1.
* Pyridoxal <=> Pyridoxamine. Pyridoxamine + H2O + Oxygen <=> Pyridoxal + Ammonia + Hydrogen peroxide (R01710, EC 1.4.3.5). Catalysed by pyridoxamine 5'-phosphate oxidase: Pnpo.
* Pyridoxal <=> Pyridoxine. Pyridoxine + Oxygen <=> Pyridoxal + Hydrogen peroxide (R01711, EC 1.4.3.5). Catalysed by pyridoxamine 5'-phosphate oxidase: Pnpo.
* (R)-S-Lactoylglutathione <=> (R)-Lactate. (R)-S-Lactoylglutathione + H2O <=> Glutathione + (R)-Lactate (R01736, EC 3.1.2.6). Catalysed by hydroxyacylglutathione hydrolase: Hagh (24439).
* D-Sorbitol <=> alpha-D-Glucose. D-Sorbitol + NADP+ <=> alpha-D-Glucose + NADPH + H+ (R01787, EC 1.1.1.21). Catalysed by aldehyde reductase: Akr1b7, Akr1b1, Akr1b15, Akr1b10.
* Sedoheptulose <=> Sedoheptulose 7-phosphate. ATP + Sedoheptulose <=> ADP + Sedoheptulose 7-phosphate (R01844, EC 2.7.1.14). Catalysed by sedoheptulokinase: Shpk (287479).
* D-Glucosamine <=> D-Glucosamine 6-phosphate. ATP + D-Glucosamine <=> ADP + D-Glucosamine 6-phosphate (R01961, EC 2.7.1.1). Catalysed by hexokinase: Hkdc1, Hk1, Hk2, Hk3.
* Histamine <=> Imidazole-4-acetaldehyde. Histamine + Oxygen + H2O <=> Imidazole-4-acetaldehyde + Ammonia + Hydrogen peroxide (R02150, EC 1.4.3.22). Catalysed by diamine oxidase: Svs1, Doxl1, Doxl2, Aoc1.
* Imidazole-4-acetaldehyde <=> Imidazole-4-acetate. Imidazole-4-acetaldehyde + NAD+ + H2O <=> Imidazole-4-acetate + NADH + H+ (R04065, EC 1.2.1.3). Catalysed by aldehyde dehydrogenase (NAD+): Aldh2, Aldh1b1, Aldh3a2; aldehyde dehydrogenase family 9 member A1: Aldh9a1; aldehyde dehydrogenase family 7 member A1: Aldh7a1.
* Histamine <=> N-Methylhistamine. S-Adenosyl-L-methionine + Histamine <=> S-Adenosyl-L-homocysteine + N-Methylhistamine (R02155, EC 2.1.1.8). Catalysed by histamine N-methyltransferase: Hnmt (81676).
* N-Methylhistamine <=> Methylimidazole acetaldehyde. N-Methylhistamine + H2O + Oxygen <=> Methylimidazole acetaldehyde + Ammonia + Hydrogen peroxide (R04674, EC 1.4.3.22, 1.4.3.4). Catalysed by monoamine oxidase: Maob, Maoa; diamine oxidase: Svs1, Doxl1, Doxl2, Aoc1.
* Methylimidazole acetaldehyde <=> Methylimidazoleacetic acid. Methylimidazole acetaldehyde + NAD+ + H2O <=> Methylimidazoleacetic acid + NADH + H+ (R04996, EC 1.2.1.5). Catalysed by aldehyde dehydrogenase (NAD(P)+): Aldh3b2-ps1, Aldh3b2l1, Aldh3b3l-ps1, Aldh3a1, Aldh3b1, Aldh3b3, Aldh3b2.
* 5alpha-Pregnane-3,20-dione <=> Progesterone. 5alpha-Pregnane-3,20-dione + NADP+ <=> Progesterone + NADPH + H+ (R02208, EC 1.3.1.22). Catalysed by 3-oxo-5-alpha-steroid 4-dehydrogenase 1: Srd5a1; 3-oxo-5-alpha-steroid 4-dehydrogenase 2: Srd5a2; 3-oxo-5-alpha-steroid 4-dehydrogenase 3 / polyprenol reductase: Srd5a3.
* Prostaglandin H2 <=> Prostaglandin G2. Prostaglandin H2 + Acceptor + H2O <=> Prostaglandin G2 + Reduced acceptor (R00073, EC 1.14.99.1). Catalysed by prostaglandin-endoperoxide synthase 1: Ptgs1 (24693); prostaglandin-endoperoxide synthase 2: Ptgs2 (29527).
* Prostaglandin G2 <=> Arachidonate. Arachidonate + 2 Oxygen <=> Prostaglandin G2 (R01590, EC 1.14.99.1). Catalysed by prostaglandin-endoperoxide synthase 1: Ptgs1; prostaglandin-endoperoxide synthase 2: Ptgs2.
* Arachidonate <=> Phosphatidylcholine. Phosphatidylcholine + H2O <=> 1-Acyl-sn-glycero-3-phosphocholine + Arachidonate (R01317, EC 3.1.1.4). Catalysed by secretory phospholipase A2: Pla2g3, Pla2g5, Pla2g10, Pla2g2c, Pla2g1b, Pla2g2a, Pla2g2d, Pla2g2e, Pla2g12a, Pla2g12b, Pla2g2f; phospholipase B1, membrane-associated: Plb1; cytosolic phospholipase A2: Pla2g4a, Pla2g4e, Pla2g4b, Pla2g4c, Pla2g4d, Pla2g4f; calcium-independent phospholipase A2: Pla2g6; HRAS-like suppressor 3: Plaat3.
* Arachidonate <=> 12(S)-HPETE. Arachidonate + Oxygen <=> 12(S)-HPETE (R01596, EC 1.13.11.31). Catalysed by arachidonate 12-lipoxygenase: Alox12 (287454), Alox12e (303252).
* 12(S)-HPETE <=> Hepoxilin A3 (R07039, EC 5.4.4.7). Catalysed by hydroperoxy icosatetraenoate dehydratase/isomerase: Aloxe3 (287424).
* 12(S)-HPETE <=> Hepoxilin B3 (R07040, EC 5.4.4.7). Catalysed by hydroperoxy icosatetraenoate dehydratase/isomerase: Aloxe3.
* Arachidonate <=> 12(R)-HPETE. Arachidonate + Oxygen <=> 12(R)-HPETE (R07038, EC 1.13.11.-). Catalysed by arachidonate 12-lipoxygenase (R-type): Alox12b (287425).
* Arachidonate <=> 14,15-EET. Arachidonate + Oxygen + NADPH + H+ <=> 14,15-EET + NADP+ + H2O (R07048, EC 1.14.14.1). Catalysed by cytochrome P450 family 2 subfamily B: Cyp2b14, 103691092, Cyp2b1, Cyp2b3, Cyp2b21, Cyp2b12, Cyp2b2, Cyp2b15; cytochrome P450 family 2 subfamily C: Cyp2c55, Cyp2c7l1, 100911718, Cyp2c66, Cyp2c6v1l1, 120098584, 134483996, 134484003, 134485234, Cyp2c22, Cyp2c13, Cyp2c12, Cyp2c11, Cyp2c7, Cyp2c6, Cyp2c24, Cyp2c23; cytochrome P450 family 2 subfamily J: 100912642, Cyp2j10 (313373), Cyp2j3 (313375), Cyp2j16 (502969), Cyp2j4 (65210).
* 14,15-EET <=> 14,15-DHET. 14,15-EET + H2O <=> 14,15-DHET (R07108, EC 3.3.2.10). Catalysed by soluble epoxide hydrolase / lipid-phosphate phosphatase: Ephx2.
* Arachidonate <=> 11,12-EET. Arachidonate + Oxygen + NADPH + H+ <=> 11,12-EET + NADP+ + H2O (R07050, EC 1.14.14.1). Catalysed by cytochrome P450 family 2 subfamily B: Cyp2b14, 103691092, Cyp2b1, Cyp2b3, Cyp2b21, Cyp2b12, Cyp2b2, Cyp2b15; cytochrome P450 family 2 subfamily C: Cyp2c55, Cyp2c7l1, 100911718, Cyp2c66, Cyp2c6v1l1, 120098584, 134483996, 134484003, 134485234, Cyp2c22, Cyp2c13, Cyp2c12, Cyp2c11, Cyp2c7, Cyp2c6, Cyp2c24, Cyp2c23; cytochrome P450 family 2 subfamily J: 100912642, Cyp2j10, Cyp2j3, Cyp2j16, Cyp2j4; long-chain fatty acid omega-monooxygenase: Cyp4a2l1 (120102953), Cyp4a2 (24306), Cyp4a8 (266674), Cyp4a3 (298423), Cyp4a1 (50549).
* 11,12-EET <=> 11,12-DHET. 11,12-EET + H2O <=> 11,12-DHET (R07109, EC 3.3.2.10). Catalysed by soluble epoxide hydrolase / lipid-phosphate phosphatase: Ephx2.
* Arachidonate <=> 8,9-EET. Arachidonate + Oxygen + NADPH + H+ <=> 8,9-EET + NADP+ + H2O (R07051, EC 1.14.14.1). Catalysed by cytochrome P450 family 2 subfamily B: Cyp2b14, 103691092, Cyp2b1, Cyp2b3, Cyp2b21, Cyp2b12, Cyp2b2, Cyp2b15; cytochrome P450 family 2 subfamily C: Cyp2c55, Cyp2c7l1, 100911718, Cyp2c66, Cyp2c6v1l1, 120098584, 134483996, 134484003, 134485234, Cyp2c22, Cyp2c13, Cyp2c12, Cyp2c11, Cyp2c7, Cyp2c6, Cyp2c24, Cyp2c23; cytochrome P450 family 2 subfamily J: 100912642, Cyp2j10, Cyp2j3, Cyp2j16, Cyp2j4.
* 8,9-EET <=> 8,9-DHET. 8,9-EET + H2O <=> 8,9-DHET (R07110, EC 3.3.2.10). Catalysed by soluble epoxide hydrolase / lipid-phosphate phosphatase: Ephx2.
* Arachidonate <=> 5,6-EET. Arachidonate + Oxygen + NADPH + H+ <=> 5,6-EET + NADP+ + H2O (R07052, EC 1.14.14.1). Catalysed by cytochrome P450 family 2 subfamily B: Cyp2b14, 103691092, Cyp2b1, Cyp2b3, Cyp2b21, Cyp2b12, Cyp2b2, Cyp2b15; cytochrome P450 family 2 subfamily C: Cyp2c55, Cyp2c7l1, 100911718, Cyp2c66, Cyp2c6v1l1, 120098584, 134483996, 134484003, 134485234, Cyp2c22, Cyp2c13, Cyp2c12, Cyp2c11, Cyp2c7, Cyp2c6, Cyp2c24, Cyp2c23; cytochrome P450 family 2 subfamily J: 100912642, Cyp2j10, Cyp2j3, Cyp2j16, Cyp2j4.
* 5,6-EET <=> 5,6-DHET. 5,6-EET + H2O <=> 5,6-DHET (R07111, EC 3.3.2.10). Catalysed by soluble epoxide hydrolase / lipid-phosphate phosphatase: Ephx2.
* Arachidonate <=> 8(S)-HPETE. Arachidonate + Oxygen <=> 8(S)-HPETE (R07053, EC 1.13.11.-). Catalysed by arachidonate 15-lipoxygenase (second type) / 8-lipoxygenase (S-type): Alox15b (266604).
* Prostaglandin H2 <=> Prostaglandin I2 (R02267, EC 5.3.99.4). Catalysed by prostacyclin synthase: Ptgis (25527).
* Prostaglandin D2 <=> Prostaglandin H2. Prostaglandin H2 <=> Prostaglandin D2 (R02266, EC 5.3.99.2). Catalysed by prostaglandin-H2 D-isomerase: Ptgds (25526); prostaglandin-H2 D-isomerase / glutathione transferase: Hpgds.
* Thromboxane A2 <=> Prostaglandin H2. Prostaglandin H2 <=> Thromboxane A2 (R02268, EC 5.3.99.5). Catalysed by thromboxane-A synthase: Tbxas1 (24886).
* Nicotinamide-beta-riboside <=> Nicotinamide. Nicotinamide-beta-riboside + Orthophosphate <=> Nicotinamide + alpha-D-Ribose 1-phosphate (R02294, EC 2.4.2.1). Catalysed by purine-nucleoside phosphorylase: Pnp.
* Nicotinamide-beta-riboside <=> Nicotinamide D-ribonucleotide. Nicotinamide D-ribonucleotide + H2O <=> Nicotinamide-beta-riboside + Orthophosphate (R02323, EC 3.1.3.5). Catalysed by 5'-nucleotidase: Nt5c, Nt5c2, Nt5m, Nt5c1b, Nt5c1a; 5'-nucleotidase: Nt5e.
* Nicotinamide D-ribonucleotide <=> NAD+. NAD+ + H2O <=> AMP + Nicotinamide D-ribonucleotide (R00103, EC 3.6.1.22, 3.6.1.9). Catalysed by ectonucleotide pyrophosphatase/phosphodiesterase family member 1/3: Enpp3, Enpp1; NAD+ diphosphatase: Nudt12, Nudt13.
* Nicotinamide D-ribonucleotide <=> NAD+. ATP + Nicotinamide D-ribonucleotide <=> Diphosphate + NAD+ (R00137, EC 2.7.7.1, 2.7.7.18). Catalysed by nicotinamide mononucleotide adenylyltransferase: Nmnat2, Nmnat1, Nmnat3.
* Nicotinamide D-ribonucleotide <=> Nicotinamide. Nicotinamide D-ribonucleotide + Diphosphate <=> Nicotinamide + 5-Phospho-alpha-D-ribose 1-diphosphate (R01271, EC 2.4.2.12). Catalysed by nicotinamide phosphoribosyltransferase: Nampt (297508).
* Nicotinamide-beta-riboside <=> Nicotinamide D-ribonucleotide. ATP + Nicotinamide-beta-riboside <=> ADP + Nicotinamide D-ribonucleotide (R02324, EC 2.7.1.22). Catalysed by nicotinamide/nicotinate riboside kinase: Nmrk2, Nmrk1.
* Bilirubin <=> Bilirubin beta-diglucuronide. 2 UDP-glucuronate + Bilirubin <=> 2 UDP + Bilirubin beta-diglucuronide (R02389, EC 2.4.1.17). Catalysed by glucuronosyltransferase: Ugt1a6a, 134478834, Ugt1a7c, Ugt1a1, Ugt2b, Ugt2b15, Ugt2b1, Ugt2b7, Ugt2a3, Ugt2b37, Ugt1a8, Ugt2b34, Ugt1a2, Ugt1a3, Ugt1a9, Ugt2b34l1, Ugt1a5, Ugt2a1, Ugt2b35.
* Bilirubin <=> Biliverdin. Bilirubin + NAD+ <=> Biliverdin + NADH + H+ (R02391, EC 1.3.1.24). Catalysed by biliverdin reductase: Blvra (116599); biliverdin reductase / flavin reductase: Blvrb (292737).
* Bilirubin <=> Biliverdin. Bilirubin + NADP+ <=> Biliverdin + NADPH + H+ (R02393, EC 1.3.1.24). Catalysed by biliverdin reductase: Blvra; biliverdin reductase / flavin reductase: Blvrb.
* Cysteamine <=> Hypotaurine. Cysteamine + Oxygen <=> Hypotaurine (R02467, EC 1.13.11.19). Catalysed by cysteamine dioxygenase: Ado (309732).
* Deoxycytidine <=> Deoxyuridine. Deoxycytidine + H2O <=> Deoxyuridine + Ammonia (R02485, EC 3.5.4.5). Catalysed by cytidine deaminase: Cda; cytidine deaminase: Cdadc1.
* Deoxyuridine <=> dUMP. ATP + Deoxyuridine <=> ADP + dUMP (R02099, EC 2.7.1.21). Catalysed by thymidine kinase: Tk1, Tk2.
* Deoxyuridine <=> dUMP. dUMP + H2O <=> Deoxyuridine + Orthophosphate (R02102, EC 3.1.3.5, 3.1.3.89). Catalysed by 5'-nucleotidase: Nt5c, Nt5c2, Nt5m, Nt5c1b, Nt5c1a; 5'-deoxynucleotidase: Hddc2; 5'-nucleotidase: Nt5e.
* Deoxyuridine <=> Uracil. Deoxyuridine + Orthophosphate <=> Uracil + 2-Deoxy-D-ribose 1-phosphate (R02484, EC 2.4.2.3, 2.4.2.4, 2.4.2.1). Catalysed by uridine phosphorylase: Upp1, Upp2; thymidine phosphorylase: Tymp; purine-nucleoside phosphorylase: Pnp.
* (R)-Lactaldehyde <=> Methylglyoxal. (R)-Lactaldehyde + NAD+ <=> Methylglyoxal + NADH + H+ (R02527, EC 1.1.1.79). Catalysed by glyoxylate/hydroxypyruvate reductase: Grhpr.
* (R)-S-Lactoylglutathione <=> Methylglyoxal. (R)-S-Lactoylglutathione <=> Glutathione + Methylglyoxal (R02530, EC 4.4.1.5). Catalysed by lactoylglutathione lyase: Glo1 (294320).
* Prostaglandin F2alpha <=> Prostaglandin E2. Prostaglandin F2alpha + NADP+ <=> Prostaglandin E2 + NADPH + H+ (R02581, EC 1.1.1.184, 1.1.1.189). Catalysed by carbonyl reductase 1: Cbr1l3, Cbr1l2, Cbr1l1, Cbr1; carbonyl reductase 2: Cbr2 (688320), Cbr2l1 (688321); carbonyl reductase 3: Cbr3 (304078).
* Prostaglandin E2 <=> Prostaglandin H2. Prostaglandin H2 <=> Prostaglandin E2 (R02265, EC 5.3.99.3). Catalysed by microsomal prostaglandin-E synthase 2: Ptges2 (311865); microsomal prostaglandin-E synthase 1: Ptges (59103); cytosolic prostaglandin-E synthase: Ptges3 (362809), Ptges3l1 (367808).
* N-Trimethyl-2-aminoethylphosphonate <=> CMP-N-trimethyl-2-aminoethylphosphonate. CTP + N-Trimethyl-2-aminoethylphosphonate <=> Diphosphate + CMP-N-trimethyl-2-aminoethylphosphonate (R02590, EC 2.7.7.15). Catalysed by choline-phosphate cytidylyltransferase: Pcyt1a, Pcyt1b.
* CMP-N-trimethyl-2-aminoethylphosphonate <=> Diacylglyceryl-N-trimethyl-2-aminoethylphosphonate. CMP-N-trimethyl-2-aminoethylphosphonate + 1,2-Diacyl-sn-glycerol <=> CMP + Diacylglyceryl-N-trimethyl-2-aminoethylphosphonate (R04922, EC 2.7.8.2). Catalysed by diacylglycerol cholinephosphotransferase: Chpt1; choline/ethanolamine phosphotransferase: Cept1.
* beta-D-Fructose 2,6-bisphosphate <=> beta-D-Fructose 6-phosphate. beta-D-Fructose 2,6-bisphosphate + H2O <=> beta-D-Fructose 6-phosphate + Orthophosphate (R02731, EC 3.1.3.46). Catalysed by 6-phosphofructo-2-kinase / fructose-2,6-biphosphatase 3: Pfkfb3 (117276); fructose-2,6-bisphosphatase: Tigar (502894).
* beta-D-Fructose 6-phosphate <=> alpha-D-Glucose 6-phosphate. alpha-D-Glucose 6-phosphate <=> beta-D-Fructose 6-phosphate (R02740, EC 5.3.1.9). Catalysed by glucose-6-phosphate isomerase: Gpi.
* 2-Deoxy-D-ribose 1-phosphate <=> 2-Deoxy-D-ribose 5-phosphate (R02749, EC 5.4.2.7). Catalysed by phosphoglucomutase / phosphopentomutase: Pgm2.
* 2-Deoxy-D-ribose 5-phosphate <=> D-Glyceraldehyde 3-phosphate. 2-Deoxy-D-ribose 5-phosphate <=> D-Glyceraldehyde 3-phosphate + Acetaldehyde (R01066, EC 4.1.2.4). Catalysed by deoxyribose-phosphate aldolase: Dera (690945).
* 2-Deoxy-D-ribose 5-phosphate <=> Deoxyribose. 2-Deoxy-D-ribose 5-phosphate + ADP <=> Deoxyribose + ATP (R02750, EC 2.7.1.15). Catalysed by ribokinase: Rbks.
* 3-Oxoacyl-[acyl-carrier protein] <=> (3R)-3-Hydroxyacyl-[acyl-carrier protein]. (3R)-3-Hydroxyacyl-[acyl-carrier protein] + NADP+ <=> 3-Oxoacyl-[acyl-carrier protein] + NADPH + H+ (R02767, EC 1.1.1.-). Catalysed by carbonyl reductase 4 / 3-oxoacyl-[acyl-carrier protein] reductase beta subunit: Cbr4.
* P1,P4-Bis(5'-xanthosyl) tetraphosphate <=> XTP. P1,P4-Bis(5'-xanthosyl) tetraphosphate + H2O <=> XTP + Xanthosine 5'-phosphate (R02805, EC 3.6.1.17). Catalysed by bis(5'-nucleosidyl)-tetraphosphatase: Nudt2.
* XTP <=> Xanthosine 5'-phosphate. XTP + H2O <=> Xanthosine 5'-phosphate + Diphosphate (R02720, EC 3.6.1.66). Catalysed by XTP/dITP diphosphohydrolase: Itpa.
* 21-Deoxycortisol <=> Cortisol. 21-Deoxycortisol + [Reduced NADPH---hemoprotein reductase] + Oxygen <=> Cortisol + [Oxidized NADPH---hemoprotein reductase] + H2O (R02838, EC 1.14.14.16). Catalysed by steroid 21-monooxygenase: Cyp21a1.
* 5-Hydroxyindoleacetaldehyde <=> Serotonin. Serotonin + H2O + Oxygen <=> 5-Hydroxyindoleacetaldehyde + Ammonia + Hydrogen peroxide (R02908, EC 1.4.3.4). Catalysed by monoamine oxidase: Maob, Maoa.
* Pantetheine <=> Pantetheine 4'-phosphate. ATP + Pantetheine <=> ADP + Pantetheine 4'-phosphate (R02971, EC 2.7.1.33). Catalysed by type II pantothenate kinase: Pank1, Pank2, Pank3.
* Pantetheine <=> Pantothenate. Pantetheine + H2O <=> Pantothenate + Cysteamine (R02973, EC 3.5.1.92). Catalysed by pantetheine hydrolase: Vnn1 (29142), Vnn3 (498992).
* Leukotriene B4 <=> Leukotriene A4. Leukotriene A4 + H2O <=> Leukotriene B4 (R03057, EC 3.3.2.6). Catalysed by leukotriene-A4 hydrolase: Lta4h (299732).
* Leukotriene A4 <=> 5(S)-HPETE. 5(S)-HPETE <=> Leukotriene A4 + H2O (R03058, EC 1.13.11.34). Catalysed by arachidonate 5-lipoxygenase: Alox5 (25290).
* 5(S)-HPETE <=> Arachidonate. Arachidonate + Oxygen <=> 5(S)-HPETE (R01595, EC 1.13.11.34). Catalysed by arachidonate 5-lipoxygenase: Alox5.
* 5(S)-HPETE <=> 5(S)-HETE. 2 Glutathione + 5(S)-HPETE <=> Glutathione disulfide + 5(S)-HETE + H2O (R07034, EC 1.11.1.12). Catalysed by phospholipid-hydroperoxide glutathione peroxidase: Gpx4.
* Leukotriene C4 <=> Leukotriene A4. Leukotriene A4 + Glutathione <=> Leukotriene C4 (R03059, EC 4.4.1.20). Catalysed by leukotriene-C4 synthase: Ltc4s (114097).
* 3-Mercaptolactate <=> Mercaptopyruvate. 3-Mercaptolactate + NAD+ <=> Mercaptopyruvate + NADH + H+ (R03104, EC 1.1.1.27). Catalysed by L-lactate dehydrogenase: Ldha, Ldhb, Ldhc, Ldhal6b, Ldhal1.
* N-Formyl-L-aspartate <=> L-Aspartate. N-Formyl-L-aspartate + H2O <=> Formate + L-Aspartate (R00526, EC 3.5.1.15). Catalysed by aspartoacylase: Aspa.
* 4-Trimethylammoniobutanal <=> 4-Trimethylammoniobutanoate. 4-Trimethylammoniobutanal + NAD+ + H2O <=> 4-Trimethylammoniobutanoate + NADH + H+ (R03283, EC 1.2.1.3, 1.2.1.47). Catalysed by aldehyde dehydrogenase (NAD+): Aldh2, Aldh1b1, Aldh3a2; aldehyde dehydrogenase family 9 member A1: Aldh9a1; aldehyde dehydrogenase family 7 member A1: Aldh7a1.
* 4-Trimethylammoniobutanoate <=> Carnitine. 4-Trimethylammoniobutanoate + 2-Oxoglutarate + Oxygen <=> Carnitine + Succinate + CO2 (R02397, EC 1.14.11.1). Catalysed by gamma-butyrobetaine dioxygenase: Bbox1 (64564).
* D-myo-Inositol 1,3-bisphosphate <=> Inositol 1-phosphate. D-myo-Inositol 1,3-bisphosphate + H2O <=> Inositol 1-phosphate + Orthophosphate (R03330, EC 3.1.3.64). Catalysed by myotubularin: Mtm1.
* Protein lysine <=> Procollagen 5-hydroxy-L-lysine. Protein lysine + 2-Oxoglutarate + Oxygen <=> Procollagen 5-hydroxy-L-lysine + Succinate + CO2 (R03376, EC 1.14.11.4). Catalysed by procollagen-lysine,2-oxoglutarate 5-dioxygenase 1: Plod1 (116552); procollagen-lysine,2-oxoglutarate 5-dioxygenase 2: Plod2 (300901); lysyl hydroxylase/galactosyltransferase/glucosyltransferase: Plod3 (288583).
* Procollagen 5-hydroxy-L-lysine <=> 5-(D-Galactosyloxy)-L-lysine-procollagen. UDP-alpha-D-galactose + Procollagen 5-hydroxy-L-lysine <=> UDP + 5-(D-Galactosyloxy)-L-lysine-procollagen (R03380, EC 2.4.1.50). Catalysed by collagen beta-1,O-galactosyltransferase: Colgalt2 (289081), Colgalt1 (290637); lysyl hydroxylase/galactosyltransferase/glucosyltransferase: Plod3.
* L-Hydroxylysine <=> 5-Phosphooxy-L-lysine. GTP + L-Hydroxylysine <=> GDP + 5-Phosphooxy-L-lysine (R03378, EC 2.7.1.81). Catalysed by hydroxylysine kinase: Hykk (300723).
* 5-Phosphooxy-L-lysine <=> L-2-Aminoadipate 6-semialdehyde. 5-Phosphooxy-L-lysine + H2O <=> L-2-Aminoadipate 6-semialdehyde + Ammonia + Orthophosphate (R10270, EC 4.2.3.134). Catalysed by 5-phosphonooxy-L-lysine phospho-lyase: Phykpl (100169747).
* 1-(1-Alkenyl)-sn-glycero-3-phosphoethanolamine <=> sn-Glycero-3-phosphoethanolamine. 1-(1-Alkenyl)-sn-glycero-3-phosphoethanolamine + H2O <=> Aldehyde + sn-Glycero-3-phosphoethanolamine (R03415, EC 3.3.2.2). Catalysed by alkenylglycerophosphocholine hydrolase: Tmem86a (308602), Tmem86b (690610).
* N6,N6,N6-Trimethyl-L-lysine <=> (3S)-3-Hydroxy-N6,N6,N6-trimethyl-L-lysine. N6,N6,N6-Trimethyl-L-lysine + 2-Oxoglutarate + Oxygen <=> (3S)-3-Hydroxy-N6,N6,N6-trimethyl-L-lysine + Succinate + CO2 (R03451, EC 1.14.11.8). Catalysed by trimethyllysine dioxygenase: Tmlhe (170898).
* 1D-myo-Inositol 3,4,5,6-tetrakisphosphate <=> 1D-myo-Inositol 1,3,4,5,6-pentakisphosphate. ATP + 1D-myo-Inositol 3,4,5,6-tetrakisphosphate <=> ADP + 1D-myo-Inositol 1,3,4,5,6-pentakisphosphate (R03479, EC 2.7.1.134). Catalysed by inositol-1,3,4-trisphosphate 5/6-kinase / inositol-tetrakisphosphate 1-kinase: Itpk1.
* Phylloquinone <=> Vitamin K1 epoxide. Phylloquinone + Oxidized dithiothreitol + H2O <=> Vitamin K1 epoxide + Dithiothreitol (R03511, EC 1.17.4.4). Catalysed by vitamin-K-epoxide reductase (warfarin-sensitive): Vkorc1 (309004), Vkorc1l1 (399684).
* Vitamin K1 epoxide <=> Phylloquinol. Gla protein + Vitamin K1 epoxide + H2O <=> Gla protein precursor + Phylloquinol + CO2 + Oxygen (R05144, EC 4.1.1.90). Catalysed by vitamin K-dependent gamma-carboxylase: Ggcx (81716).
* 2-Hydroxyglutarate <=> 2-Oxoglutarate. 2-Hydroxyglutarate + FAD <=> 2-Oxoglutarate + FADH2 (R03534, EC 1.1.99.2). Catalysed by 2-hydroxyglutarate dehydrogenase: L2hgdh (314196).
* Carbamate <=> Carbamoyl phosphate. ATP + Carbamate <=> ADP + Carbamoyl phosphate (R01395, EC 6.3.5.5). Catalysed by carbamoyl-phosphate synthase / aspartate carbamoyltransferase / dihydroorotase: Cad.
* L-Selenocysteine <=> L-Alanine + Hydrogen selenide. L-Selenocysteine + Reduced acceptor <=> Hydrogen selenide + L-Alanine + Acceptor (R03599, EC 4.4.1.16). Catalysed by selenocysteine lyase: Scly (363285).
* Hydrogen selenide <=> Selenophosphoric acid. ATP + Hydrogen selenide + H2O <=> AMP + Selenophosphoric acid + Orthophosphate (R03595, EC 2.7.9.3). Catalysed by selenide, water dikinase: Sephs1 (291314), Sephs2 (308993).
* Selenophosphoric acid <=> L-Selenocysteinyl-tRNA(Sec). O-Phosphoseryl-tRNA(Sec) + Selenophosphoric acid + H2O <=> L-Selenocysteinyl-tRNA(Sec) + 2 Orthophosphate (R08224, EC 2.9.1.2). Catalysed by O-phospho-L-seryl-tRNASec:L-selenocysteinyl-tRNA synthase: Sepsecs (679383).
* (9Z,11E)-(13S)-13-Hydroperoxyoctadeca-9,11-dienoic acid <=> Linoleate. Linoleate + Oxygen <=> (9Z,11E)-(13S)-13-Hydroperoxyoctadeca-9,11-dienoic acid (R03626, EC 1.13.11.33). Catalysed by arachidonate 15-lipoxygenase: Alox15 (81639).
* Linoleate <=> Phosphatidylcholine. Phosphatidylcholine + H2O <=> 1-Acyl-sn-glycero-3-phosphocholine + Linoleate (R07064, EC 3.1.1.4). Catalysed by secretory phospholipase A2: Pla2g3, Pla2g5, Pla2g10, Pla2g2c, Pla2g1b, Pla2g2a, Pla2g2d, Pla2g2e, Pla2g12a, Pla2g12b, Pla2g2f; phospholipase B1, membrane-associated: Plb1; cytosolic phospholipase A2: Pla2g4a, Pla2g4e, Pla2g4b, Pla2g4c, Pla2g4d, Pla2g4f; calcium-independent phospholipase A2: Pla2g6; HRAS-like suppressor 3: Plaat3.
* Glutaminyl-tRNA <=> L-Glutamine. ATP + L-Glutamine + tRNA(Gln) <=> AMP + Diphosphate + Glutaminyl-tRNA (R03652, EC 6.1.1.18). Catalysed by glutaminyl-tRNA synthetase: Qars1 (290868).
* L-Dopachrome <=> 5,6-Dihydroxyindole-2-carboxylate (R03673, EC 5.3.3.12). Catalysed by dopachrome tautomerase: Dct (290484).
* 5,6-Dihydroxyindole-2-carboxylate <=> 5,6-Indolequinone-2-carboxylic acid. 2 5,6-Dihydroxyindole-2-carboxylate + Oxygen <=> 2 5,6-Indolequinone-2-carboxylic acid + 2 H2O (R08965, EC 1.14.18.-). Catalysed by tyrosinase-related protein 1: Tyrp1 (298182).
* 5,6-Dihydroxyindole <=> Indole-5,6-quinone. 2 5,6-Dihydroxyindole + Oxygen <=> 2 Indole-5,6-quinone + 2 H2O (R04884, EC 1.14.18.1). Catalysed by tyrosinase: Tyr.
* Aminoacetone <=> Methylglyoxal. Aminoacetone + H2O + Oxygen <=> Methylglyoxal + Ammonia + Hydrogen peroxide (R02529, EC 1.4.3.21, 1.4.3.4). Catalysed by monoamine oxidase: Maob, Maoa; primary-amine oxidase: Aoc3.
* Linoleoyl-CoA <=> gamma-Linolenoyl-CoA. Linoleoyl-CoA + 2 Ferrocytochrome b5 + Oxygen + 2 H+ <=> gamma-Linolenoyl-CoA + 2 Ferricytochrome b5 + 2 H2O (R03814, EC 1.14.19.3). Catalysed by acyl-CoA 6-desaturase (Delta-6 desaturase): Fads2 (83512).
* Phylloquinone <=> Phylloquinol. Phylloquinone + NADH + H+ <=> Phylloquinol + NAD+ (R03816, EC 1.6.5.2). Catalysed by NAD(P)H dehydrogenase (quinone): Nqo1.
* Tryparedoxin <=> Tryparedoxin disulfide. 2'-Deoxyribonucleoside diphosphate + Tryparedoxin disulfide + H2O <=> Ribonucleoside diphosphate + Tryparedoxin (R08363, EC 1.17.4.1). Catalysed by ribonucleoside-diphosphate reductase subunit M1: Rrm1; ribonucleoside-diphosphate reductase subunit M2: Rrm2l1, Rrm2b, Rrm2.
* Protein lysine <=> Protein N6-methyl-L-lysine. Protein lysine + S-Adenosyl-L-methionine <=> Protein N6-methyl-L-lysine + S-Adenosyl-L-homocysteine (R03875, EC 2.1.1.354, 2.1.1.355, 2.1.1.356, 2.1.1.357, 2.1.1.359, 2.1.1.360, 2.1.1.361, 2.1.1.364, 2.1.1.367, 2.1.1.370, 2.1.1.371, 2.1.1.60). Catalysed by [histone H3]-lysine9 N-methyltransferase (ecotropic virus integration site 1 protein): Mecom (294924); [histone H3]-lysine4 N-trimethyltransferase ASH1L: Ash1l (310638); [histone H3]-lysine4 N-trimethyltransferase MLL1: Kmt2a (315606); [histone H3]-lysine4 N-trimethyltransferase MLL2: Kmt2d (100362634); [histone H3]-lysine4 N-trimethyltransferase MLL3: Kmt2c (502710); [histone H3]-lysine4 N-trimethyltransferase MLL5: Kmt2e (311968); [histone H3]-lysine9 N-trimethyltransferase SUV39H: Suv39h1 (302553), Suv39h2 (364785); [histone H3]-lysine9 N-trimethyltransferase EHMT: Ehmt2 (361798), Ehmt1 (362078); [histone H3]-lysine4 N-trimethyltransferase SETD1: Setd1b (100359816), Setd1a (309001); [histone H3]-lysine36 N-trimethyltransferase: Setd2 (316013); [histone H3]-lysine36 N-dimethyltransferase NSD2: Nsd2 (680537); [histone H3]-lysine4 N-dimethyltransferase / [histone H3]-lysine27 N-dimethyltransferase: Nsd3 (290831); [histone H3]-lysine4/36 N-trimethyltransferase SMYD: Smyd2 (289372), Smyd1 (297333), Smyd3 (498295); [histone H3]-lysine79 N-trimethyltransferase: Dot1l (362831); [histone H4]-lysine20 N-methyltransferase SETD8: Kmt5al2 (100361623), Kmt5al1 (100909949), Kmt5al3 (288346), Kmt5a (689820); [histone H3]-lysine27 N-trimethyltransferase EZH2: Ezh2 (312299); [histone H3]-lysine4 N-methyltransferase: Setd7 (689954); [histone H3]-lysine9 N-trimethyltransferase PRDM2: Prdm2 (313678); [histone H3]-lysine36 N-dimethyltransferase SETMAR: Setmar (500281); [histone H3]-lysine4 N-trimethyltransferase MLL4: Kmt2b (102550344); [histone H3]-lysine36 N-dimethyltransferase NSD1: Nsd1 (306764); [histone H3]-lysine27 N-trimethyltransferase EZH1: Ezh1 (303547); [histone H3]-lysine9 N-trimethyltransferase SETDB2: Setdb2 (100361710); calmodulin-lysine N-methyltransferase: Camkmt (299521); [histone H4]-lysine20 N-methyltransferase PRDM6: Prdm6 (307305); [histone H3]-lysine4 N-trimethyltransferase PRDM7/9: Prdm9 (365155); [histone H3]-lysine9 N-methyltransferase: Prdm16 (100366024).

This pathway is Metabolic pathways - Rattus norvegicus (rat).
KEGG pathway rno01100
